Nitrobacter_winogradskyi_Nb-255_SEED_model (chaplenf/microBiome-v3.4): Cysteine and methionine metabolism
Organism: Nitrobacter winogradskyi
30 reactions and 10 genes.
The model file names no subsystems; reactions are grouped by the subsystem or pathway that their identifiers have in BiGG, VMH, KEGG or MetaCyc, so a group may be only a fragment of its pathway.

1. O-Succinyl-L-homoserine succinate-lyase (adding cysteine), EC 2.5.1.48, 4.3.1.-
   H2O + O-Succinyl-L-homoserine -> NH3 + Succinate + H+ + 2-Oxobutyrate  (cytosol)

2. O-Succinyl-L-homoserine succinate-lyase (adding cysteine), EC 2.5.1.48
   H2S + O-Succinyl-L-homoserine <-> Succinate + H+ + Homocysteine  (cytosol)
   Genes: peg.1461

3. 5-Methyltetrahydropteroyltri-L-glutamate:L-homocysteine, EC 2.1.1.14
   Homocysteine + 5-Methyltetrahydropteroyltri-L-glutamate <-> L-Methionine + Tetrahydropteroyltri-L-glutamate  (cytosol)
   Genes: peg.2693

4. 2-keto-4-methylthiobutyrate transamination, EC 2.6.1.5, 2.6.1.57
   L-Glutamate + 4-methylthio 2-oxobutyrate <-> 2-Oxoglutarate + L-Methionine  (cytosol)

5. L-Cysteine:2-oxoglutarate aminotransferase, EC 2.6.1.1, 2.6.1.3
   2-Oxoglutarate + L-Cysteine <-> L-Glutamate + Mercaptopyruvate  (cytosol)

6. L-Cysteate:2-oxoglutarate aminotransferase, EC 2.6.1.1
   2-Oxoglutarate + L-Cysteate <-> L-Glutamate + 3-Sulfopyruvate  (cytosol)

7. 3-Sulfino-L-alanine:2-oxoglutarate aminotransferase, EC 2.6.1.1
   2-Oxoglutarate + 3-Sulfinoalanine <-> L-Glutamate + 3-Sulfinopyruvate  (cytosol)

8. 3-Mercaptopyruvate:cyanide sulfurtransferase, EC 2.8.1.2
   Sulfite + Mercaptopyruvate <-> Pyruvate + H+ + H2S2O3  (cytosol)

9. L-Cystine Lysteine-lyase (deaminating), EC 4.4.1.1, 4.4.1.8
   H2O + L-Cystine <-> NH3 + Pyruvate + Thiocysteine  (cytosol)

10. O-Acetyl-L-homoserine acetate-lyase (adding methanethiol), EC 2.5.1.49
   H2S2O3 + O-Acetyl-L-homoserine + trdrd <-> Acetate + Sulfite + Homocysteine + trdox  (cytosol)
   Genes: peg.1461

11. O-Acetyl-L-homoserine succinate-lyase (adding cysteine), EC 2.5.1.48
   L-Cysteine + O-Acetyl-L-homoserine <-> Acetate + Cystathionine  (cytosol)

12. S-Adenosyl-L-homocysteine hydrolase, EC 3.3.1.1
   H2O + S-Adenosyl-homocysteine <-> Homocysteine + Adenosine  (cytosol)
   Genes: peg.2652

13. 5-Methyltetrahydrofolate:L-homocysteine S-methyltransferase, EC 2.1.1.13
   Homocysteine + 5-Methyltetrahydrofolate <-> L-Methionine + Tetrahydrofolate  (cytosol)
   Genes: peg.752

14. ATP:L-methione S-adenosyltransferase, EC 2.5.1.6
   H2O + ATP + L-Methionine -> Phosphate + PPi + S-Adenosyl-L-methionine  (cytosol)
   Genes: peg.2653

15. S-Adenosyl-L-methionine carboxy-lyase, EC 4.1.1.50
   S-Adenosyl-L-methionine + H+ -> CO2 + S-Adenosylmethioninamine  (cytosol)

16. S-Adenosylmethioninamine:putrescine 3-aminopropyltransferase, EC 2.5.1.16
   Putrescine + S-Adenosylmethioninamine <-> H+ + 5-Methylthioadenosine + Spermidine  (cytosol)

17. Methylthioadenosine methylthioribohydrolase, EC 3.2.2.9
   H2O + 5-Methylthioadenosine <-> Adenine + 5-Methylthio-D-ribose  (cytosol)
   Genes: peg.3074

18. S-Adenosyl-L-homocysteine homocysteinylribohydrolase, EC 3.2.2.9
   H2O + S-Adenosyl-homocysteine <-> Adenine + S-Ribosylhomocysteine  (cytosol)
   Genes: peg.3074

19. ATP:S5-methyl-5-thio-D-ribose 1-phosphotransferase, EC 2.7.1.100
   ATP + 5-Methylthio-D-ribose <-> ADP + methylthioribose-1-phosphate  (cytosol)

20. 5-Methylthio-5-deoxy-D-ribose-1-phosphate ketol-isomerase, EC 5.3.1.23
   methylthioribose-1-phosphate <-> methylthioribulose-1-phosphate  (cytosol)

21. S-Methyl-5-thio-D-ribulose-1-phosphate hydro-lyase, EC 4.2.1.109
   methylthioribulose-1-phosphate -> H2O + 2,3-diketo5-methylthio-1-phosphopentane  (cytosol)

22. 2,3-diketo-5-methylthiopentyl-1-phosphate enolase, EC 3.1.3.77, 5.3.2.5
   2,3-diketo5-methylthio-1-phosphopentane -> H+ + 2-Hydroxy-3-keto-5-methylthiopentenyl-1-phosphate  (cytosol)

23. 2-hydroxy-3-keto-5-methylthiopentenyl-1-phosphate phophatase, EC 3.1.3.77, 3.1.3.87
   H2O + 2-Hydroxy-3-keto-5-methylthiopentenyl-1-phosphate -> Phosphate + H+ + 1,2-dihydroxy-3-keto-5-methylthiopentene  (cytosol)

24. 1,2-dihydroxy-5-(methylthio)pent-1-en-3-one:oxygen oxidoreductase, EC 1.13.11.54
   O2 + 1,2-dihydroxy-3-keto-5-methylthiopentene -> Formate + H+ + 4-methylthio 2-oxobutyrate  (cytosol)

25. L-methionine:oxidized-thioredoxin S-oxidoreductase, EC 1.8.4.13
   H2O + L-Methionine + trdox <-> L-Methionine S-oxide + trdrd  (cytosol)
   Genes: peg.539

26. serine O-acetyltransferase, EC 2.3.1.30
   Acetyl-CoA + L-Serine -> CoA + O-Acetyl-L-serine  (cytosol)
   Genes: peg.2065

27. O3-Acetyl-L-serine acetate-lyase (adding hydrogen sulfide), EC 2.5.1.47
   H2S + O-Acetyl-L-serine -> Acetate + H+ + L-Cysteine  (cytosol)
   Genes: peg.1671

28. L-Cysteine L-homocysteine-lyase (deaminating), EC 4.1.99.1, 4.4.1.1, 4.4.1.28
   H2O + L-Cysteine -> NH3 + Pyruvate + H2S  (cytosol)

29. O-Acetyl-L-homoserine acetate-lyase (adding methanethiol), EC 2.5.1.49
   H2S + O-Acetyl-L-homoserine -> Acetate + H+ + Homocysteine  (cytosol)
   Genes: peg.1461

30. Acetyl-CoA:L-homoserine O-acetyltransferase, EC 2.3.1.31
   Acetyl-CoA + L-Homoserine -> CoA + O-Acetyl-L-homoserine  (cytosol)
   Genes: peg.229

Genes: peg.1461, peg.2653, peg.2065, peg.1671, peg.3074, peg.539, peg.229, peg.2693, peg.2652, peg.752